Organism: Saccharomyces cerevisiae
Category: Metabolite Pathway / Metabolic

## Summary
The biosynthesis of cardiolipin (CL) begins in the endoplasmic reticulum. Glycerone phosphate interacts with an NADPH resulting in the release of NADP and glycerol 3-phosphate. Glycerol 3-phosphate reacts with glycerol-3-phosphate O-acyltransferase resulting in the release of 1-acyl-sn-glycerol 3-phosphate (lysophosphatidic acid or LysoPA). The resulting compound reacts with an acyl-CoA via lysophosphatidate acyltransferase, resulting in the release of a phosphatidic acid (PA or 1,2-diacyl-sn-glycerol 3-phosphate). Phosphatidic acid is transported to the mitochondrial outer membrane. Once in, it gets transported into the mitochondrial inner membrane. The phosphatidic acid reacts with cytidine triphosphate through a phosphatidate cytidyltransferase resulting in the release of a CDP-diacylglycerol (CDP-DG). The resulting compound reacts with a glycerol 3-phosphate through a CDP-diacylglycerol-glycerol-3-phosphate 3-phosphatidyltransferase resulting in the release of cytidine monophosphate and phosphatidylglycerophosphate (PGP). PGP reacts with phosphatidylglycerophosphatase GEP4 resulting in the release of phosphatidylglycerol (PG). PG reacts with a CDP-DG through a cardiolipin synthase resulting in the release of CL and cytidine monophosphate. Cardiolipin remodelling begins with the removal of an acyl chain to form 1-monolysocardiolipin (1-MLCL) via the lipase Cld1p. This is followed by the enzyme Taz1p transferring an acyl chain from a phospholipid (e.g. phosphatidylcholine) to reform cardiolipin.

## Steps
1. Hydrogen Ion + Glycerone phosphate + NADPH => NADP + Glycerol 3-phosphate
2. (2E)-Hexadecenoyl-CoA + Glycerol 3-phosphate => Coenzyme A + 1-palmitoylglycerol 3-phosphate; catalysed by Glycerol-3-phosphate O-acyltransferase (GPT2, SCT1)
3. Palmityl-CoA + 1-palmitoylglycerol 3-phosphate => Coenzyme A + PA(14:1(11Z)/15:1(9Z)); catalysed by oleoyl-CoA: lysophosphatidate acyltransferase (LOA1, ALE1, TGL4, SLC1, TGL5)
4. Transport: PA(14:1(11Z)/15:1(9Z)) [Mitochondrial Outer Membrane] => PA(14:1(11Z)/15:1(9Z)) [Inner Membrane]; transporter: Ups1/Mdm35p heterodimer (UPS1, MDM35)
5. Transport: PA(14:1(11Z)/15:1(9Z)) [Endoplasmic Reticulum] => PA(14:1(11Z)/15:1(9Z)) [Mitochondrial Outer Membrane]; transporter: ERMES COMPLEX (MMM1, MDM12, MDM10, MDM34)
6. PA(14:1(11Z)/15:1(9Z)) + Cytidine triphosphate + Hydrogen Ion => CDP-DG(14:1(11Z)/15:1(9Z)) + Pyrophosphate; catalysed by Phosphatidate cytidylyltransferase (CDS1, TAM41); EC 2.7.7.41
7. CDP-DG(14:1(11Z)/15:1(9Z)) + Glycerol 3-phosphate => Cytidine monophosphate + PGP(16:0/16:0) + Hydrogen Ion; catalysed by CDP-diacylglycerol--glycerol-3-phosphate 3-phosphatidyltransferase (PGS1); EC 2.7.8.5
8. Water + PGP(16:0/16:0) => PG(16:0/16:0) + Phosphate; catalysed by Phosphatidylglycerophosphatase GEP4, mitochondrial (GEP4); EC 3.1.3.27
9. PG(16:0/16:0) + CDP-DG(16:1(9Z)/27:0) => Cytidine monophosphate + Hydrogen Ion + CL(14:1(11Z)/15:1(9Z)/16:1(9Z)/27:0); catalysed by Cardiolipin synthase (CMP-forming) (CRD1); EC 2.7.8.41
10. CL(14:1(11Z)/15:1(9Z)/16:1(9Z)/27:0) => CL(14:1(11Z)/15:1(9Z)/16:1(9Z)/27:0) (the change is not specified)
11. CL(14:1(11Z)/15:1(9Z)/16:1(9Z)/27:0) => 1-MLCL(0:0/16:0/16:0/16:0); catalysed by lipase Cldp1 (CENPK1137D_3078)
12. 1-MLCL(0:0/16:0/16:0/16:0) => 2-MLCL(16:0/16:0/16:0/0:0)
13. 2-MLCL(16:0/16:0/16:0/0:0) => 2-MLCL(16:0/16:0/16:0/0:0) (the change is not specified)
14. 2-MLCL(16:0/16:0/16:0/0:0) => CL(14:1(11Z)/15:1(9Z)/16:1(9Z)/27:0); catalysed by transacylase Taz1p (CENPK1137D_1833)

## Proteins
Glycerol-3-phosphate O-acyltransferase 2 (GPT2, P36148); Glycerol-3-phosphate O-acyltransferase 1 (SCT1, P32784); acyl-CoA:lyso-phospholipid acyltransferase (ALE1, Q08548); Probable 1-acyl-sn-glycerol-3-phosphate acyltransferase (SLC1, P33333); Lipase 4 (TGL4, P36165); Lysophosphatidic acid:oleoyl-CoA acyltransferase 1 (LOA1, Q06508); Lipase 5 (TGL5, Q12043); CDP-diacylglycerol--glycerol-3-phosphate 3-phosphatidyltransferase (PGS1, P25578); Phosphatidate cytidylyltransferase, mitochondrial (TAM41, P53230); Phosphatidylglycerophosphatase GEP4, mitochondrial (GEP4, P38812); Protein UPS1, mitochondrial (UPS1, Q05776); Mitochondrial distribution and morphology protein 34 (MDM34, P53083); Phosphatidate cytidylyltransferase (CDS1, P38221); Mitochondrial distribution and morphology protein 35 (MDM35, O60200); Maintenance of mitochondrial morphology protein 1 (MMM1, P41800); Mitochondrial distribution and morphology protein 10 (MDM10, P18409); Mitochondrial distribution and morphology protein 12 (MDM12, Q92328); Cardiolipin synthase (CMP-forming) (CRD1, Q07560); lipase Cldp1 (CENPK1137D_3078, N1P9W4); transacylase Taz1p (CENPK1137D_1833, N1NWI7)

## Metabolites
(2E)-Hexadecenoyl-CoA; 1-MLCL(0:0/16:0/16:0/16:0); 1-palmitoylglycerol 3-phosphate; 2-MLCL(16:0/16:0/16:0/0:0); CDP-DG(14:1(11Z)/15:1(9Z)); CDP-DG(16:1(9Z)/27:0); CL(14:1(11Z)/15:1(9Z)/16:1(9Z)/27:0); Coenzyme A; Cytidine monophosphate; Cytidine triphosphate; Glycerol 3-phosphate; Glycerone phosphate; Hydrogen Ion; NADP; NADPH; PA(14:1(11Z)/15:1(9Z)); PG(16:0/16:0); PGP(16:0/16:0); Palmityl-CoA; Phosphate; Pyrophosphate; Water

## References
PMID 8196651, PMID 7961476, PMID 15210723, PMID 7476212, PMID 8789261, PMID 9169874, PMID 11544256, PMID 8196765, PMID 24374639, PMID 7608137, PMID 1332308, PMID 8972579, PMID 8203164

Pathway: Cardiolipin Biosynthesis CL(14:1(11Z)/15:1(9Z)/16:1(9Z)/27:0) (SMP0009085, PW009943)